Transport in Bacillus subtilis subsp. subtilis str. 168
Subsystem of eh2_transposed_filled_constrained (YahyaFarooqi/AntiGEM), a genome-scale metabolic model of Bacillus subtilis subsp. subtilis str. 168. It holds 7 reactions and 12 genes.
The model file names no subsystems; reactions are grouped by the subsystem or pathway that their identifiers have in BiGG, VMH, KEGG or MetaCyc, so a group may be only a fragment of its pathway.

reaction | equation | compartment | EC | gene rule | PMID
Calcium transport inout via proton antiporter | Calcium [cytosol] + H+ [extracellular space] ⇌ Calcium [extracellular space] + H+ [cytosol] | several | - | chaA | -
Citrate transport in via Mg complex | Citrate [extracellular space] + H+ [extracellular space] + Magnesium [extracellular space] → Citrate [cytosol] + H+ [cytosol] + Magnesium [cytosol] | several | - | citM | -
Ferric iron uptake, plasma membrane | Iron (Fe3+) [extracellular space] → Iron (Fe3+) [cytosol] | several | - | efeU and efeM and efeB | -
L glutamate transport via proton symport  reversible | L-Glutamate [extracellular space] + H+ [extracellular space] → L-Glutamate [cytosol] + H+ [cytosol] | several | - | gltT or gltP | -
Potassium transport via uniport (facilitated diffusion) | Potassium [extracellular space] ⇌ Potassium [cytosol] | several | - | kbfO | -
Sulfate transport in via proton symport | H+ [extracellular space] + Sulfate [extracellular space] → H+ [cytosol] + Sulfate [cytosol] | several | - | ybaR or cysP or yvdB | -
L tryptophan reversible transport via proton symport | H+ [extracellular space] + L-Tryptophan [extracellular space] → H+ [cytosol] + L-Tryptophan [cytosol] | several | - | trpP | -